Butanoate metabolism in an organism or community that the file does not name
Subsystem of bin40.mdl (vicru93/Community-scale-metabolic-modelling-in-AD), a genome-scale metabolic model of an organism or community that the file does not name. It holds 4 reactions and 18 genes.
The model file names no subsystems; reactions are grouped by the subsystem or pathway that their identifiers have in BiGG, VMH, KEGG or MetaCyc, so a group may be only a fragment of its pathway.

reaction | equation | compartment | EC | gene rule | PMID
rxn00875_c0: Butanoyl-CoA:acetate CoA-transferase | Acetate + Butyryl-CoA -> Acetyl-CoA + Butyrate | cytosol | 2.8.3.8 | (bin40.fa_assembly.RAST.CDS.26 and bin40.fa_assembly.RAST.CDS.26_mRNA) or (bin40.fa_assembly.RAST.CDS.25_mRNA and bin40.fa_assembly.RAST.CDS.68 and bin40.fa_assembly.RAST.CDS.25 and bin40.fa_assembly.RAST.CDS.68_mRNA) | -
rxn01201_c0: 4-Hydroxybutanoate:NAD+ oxidoreductase | NAD + 4-Hydroxybutanoate <-> NADH + H+ + 4-Oxobutanoate | cytosol | 1.2.1.16, 1.1.1.61 | bin40.fa_assembly.RAST.CDS.1325 and bin40.fa_assembly.RAST.CDS.1325_mRNA | -
rxn00988_c0: Acetoacetate:CoA ligase (AMP-forming) | ATP + CoA + Acetoacetate -> PPi + AMP + H+ + Acetoacetyl-CoA | cytosol | 6.2.1.16 | bin40.fa_assembly.RAST.CDS.1461_mRNA and bin40.fa_assembly.RAST.CDS.1460 and bin40.fa_assembly.RAST.CDS.1461 and bin40.fa_assembly.RAST.CDS.378 and bin40.fa_assembly.RAST.CDS.378_mRNA and bin40.fa_assembly.RAST.CDS.1012_mRNA and bin40.fa_assembly.RAST.CDS.1460_mRNA and bin40.fa_assembly.RAST.CDS.1012 | -
rxn02171_c0: Vinylacetyl-CoA delta3-delta2-isomerase | 3-Butenoyl-CoA <-> Crotonyl-CoA | cytosol | 5.3.3.3 | bin40.fa_assembly.RAST.CDS.662 and bin40.fa_assembly.RAST.CDS.1322 | -